Reactions with no subsystem in an organism or community that the file does not name (part 154 of 453)
Subsystem of ATLASmodel_new (apachecolab/GEM-Generation-Pipeline), a genome-scale metabolic model of an organism or community that the file does not name. It holds 133845 reactions.

36846. R37390
   Glycyrrhetinate + 2-Acetoxyamino-1-methyl-6-phenylimidazo[4,5-b]pyridine <=> Acetoxolone + 2-Hydroxyamino-1-methyl-6-phenylimidazo[4,5-b]pyridine

36847. R37391
   Glycyrrhetinate + N-Acetoxy-IQ <=> Acetoxolone + N-Hydroxy-IQ

36848. R37392
   Glycyrrhetinate + N-Acetoxy-MeIQx <=> Acetoxolone + N-Hydroxy-MeIQx

36849. R37393
   Glycyrrhetinate + Fumigaclavine A <=> Acetoxolone + Fumigaclavine B

36850. R37395
   Glycyrrhetinate + Versiconal hemiacetal acetate <=> Acetoxolone + Versiconal

36851. R37396
   Glycyrrhetinate + Versiconol acetate <=> Acetoxolone + Versiconol

36852. R37397
   Glycyrrhetinate + Loganin pentaacetate <=> 7-Epiloganin tetraacetate + Acetoxolone

36853. R37398
   Glycyrrhetinate + 1-Radyl-2-acetyl-sn-glycero-3-phospholipid <=> 1-Organyl-2-lyso-sn-glycero-3-phospholipid + Acetoxolone

36854. R37399
   Glycyrrhetinate + N-(Acetyloxy)benzenamine <=> Hydroxylaminobenzene + Acetoxolone

36855. R37401
   Glycyrrhetinate + O-Acetylneuraminic acid <=> Neuraminic acid + Acetoxolone

36856. R37402
   Glycyrrhetinate + N-Acetoxy-4-aminobiphenyl <=> N-Hydroxy-4-aminobiphenyl + Acetoxolone

36857. R37403
   Glycyrrhetinate + 1-Alkyl-2-acetyl-sn-glycerol <=> 1-Alkyl-sn-glycerol + Acetoxolone

36858. R37404
   Glycyrrhetinate + 4-Methylumbelliferyl acetate <=> 4-Methylumbelliferone + Acetoxolone

36859. R37405
   Glycyrrhetinate + 5-(4-Acetoxybut-1-ynyl)-2,2'-bithiophene <=> 5-(4-Hydroxybut-1-ynyl)-2,2'-bithiophene + Acetoxolone

36860. R37406
   Glycyrrhetinate + Polysialic acid acetylated at O-7 <=> alpha-2,8-Linked polymer of sialic acid + Acetoxolone

36861. R37407
   Glycyrrhetinate + 2-Acetyl-1-alkyl-sn-glycero-3-phosphocholine <=> 1-Organyl-2-lyso-sn-glycero-3-phosphocholine + Acetoxolone

36862. R37408
   Glycyrrhetinate + 5-(3,4-Diacetoxybut-1-ynyl)-2,2'-bithiophene <=> 5-(3-Hydroxy-4-acetoxybut-1-ynyl)-2,2'-bithiophene + Acetoxolone

36863. R37409
   Glycyrrhetinate + 7-O-Acetylsalutaridinol <=> Salutaridinol + Acetoxolone

36864. R37410
   Glycyrrhetinate + Acetyl adenylate <=> AMP + Acetoxolone

36865. R37411
   Glycyrrhetinate + Heroin <=> 3-Acetylmorphine + Acetoxolone

36866. R37412
   Glycyrrhetinate + Heroin <=> 6-Acetylmorphine + Acetoxolone

36867. R37413
   Glycyrrhetinate + Medroxyprogesterone acetate <=> Medroxyprogesterone + Acetoxolone

36868. R37414
   Glycyrrhetinate + Megestrol acetate <=> Megestrol + Acetoxolone

36869. R37415
   Glycyrrhetinate + Norethindrone acetate <=> Norethindrone + Acetoxolone

36870. R37416
   Glycyrrhetinate + Dexamethasone acetate anhydrous <=> Betamethasone + Acetoxolone

36871. R37417
   Glycyrrhetinate + Prednisolone acetate <=> Prednisolone + Acetoxolone

36872. R37418
   Glycyrrhetinate + Fludrocortisone acetate <=> Fludrocortisone + Acetoxolone

36873. R37419
   Glycyrrhetinate + Acetylcaranine <=> Caranine + Acetoxolone

36874. R37420
   Glycyrrhetinate + Lupeol acetate <=> Lupeol + Acetoxolone

36875. R37421
   Glycyrrhetinate + Acetylbrowniine <=> Browniine + Acetoxolone

36876. R37422
   Glycyrrhetinate + Nudicauline <=> 14-Deacetylnudicauline + Acetoxolone

36877. R37423
   Glycyrrhetinate + Ovatine <=> Veatchine + Acetoxolone

36878. R37424
   Glycyrrhetinate + Tricornine <=> Lycoctonine + Acetoxolone

36879. R37425
   Glycyrrhetinate + Polysialic acid acetylated at O-9 <=> alpha-2,8-Linked polymer of sialic acid + Acetoxolone

36880. R37426
   Glycyrrhetinate + Cucurbitacin B <=> Cucurbitacin D + Acetoxolone

36881. R37427
   Glycyrrhetinate + Cucurbitacin E <=> Cucurbitacin I + Acetoxolone

36882. R37428
   Glycyrrhetinate + Cucurbitacin Q <=> Cucurbitacin F + Acetoxolone

36883. R37429
   Glycyrrhetinate + Asclepin <=> Calactin + Acetoxolone

36884. R37430
   Glycyrrhetinate + Hellebrigenin 3-acetate <=> Hellebrigenin + Acetoxolone

36885. R34762
   Chloramphenicol + Hellebrigenin 3-acetate <=> Chloramphenicol 3-acetate + Hellebrigenin

36886. R35339
   Pantetheine 4'-phosphate + Hellebrigenin 3-acetate <=> S-Acetylphosphopantetheine + Hellebrigenin

36887. R35580
   2-Acetyl-1-alkyl-sn-glycero-3-phosphate + Hellebrigenin <=> 1-Alkyl-sn-glycero-3-phosphate + Hellebrigenin 3-acetate

36888. R33366
   Coniferyl alcohol + 2-Acyl-1-alkyl-sn-glycero-3-phosphate <=> 1-Alkyl-sn-glycero-3-phosphate + Coniferyl ester

36889. R33363
   Coniferyl alcohol + O-1-Alk-1-enyl-2-acyl-sn-glycero-3-phosphoethanolamine <=> 1-(1-Alkenyl)-sn-glycero-3-phosphoethanolamine + Coniferyl ester

36890. R33369
   Coniferyl alcohol + Acyl1-monogalactosyl-diacylglycerol <=> 1,2-Diacyl-3-beta-D-galactosyl-sn-glycerol + Coniferyl ester

36891. R33370
   Coniferyl alcohol + Lysophospholipid <=> Glycerophosphodiester + Coniferyl ester

36892. R126704
   H2O + Coniferyl ester <=> Carboxylate + Coniferyl alcohol

36893. R33383
   Coniferyl alcohol + Celosianin II <=> Amaranthin + Coniferyl ferulate

36894. R33384
   Coniferyl alcohol + Gomphrenin-V <=> Gomphrenin-I + Coniferyl ferulate

36895. R33385
   Coniferyl alcohol + Lampranthin II <=> Betanin + Coniferyl ferulate

36896. R126658
   H2O + Coniferyl ferulate <=> Coniferyl alcohol + Ferulate

36897. R41122
   Ferulate + Acetyl-[acyl-carrier protein] <=> CO2 + Thiol + Dehydrozingerone

36898. R38424
   Phorbol 13-butanoate + Butyryl-[acp] <=> Thiol + Phorbol 12,13-dibutanoate

36899. R38471
   4-Methylumbelliferone + Acetyl-[acyl-carrier protein] <=> Thiol + 4-Methylumbelliferyl acetate

36900. R38608
   Deacetylcephalosporin C + Acetyl-[acyl-carrier protein] <=> Thiol + Cephalosporin C

36901. R38675
   11-Deoxycorticosterone + Acetyl-[acyl-carrier protein] <=> Thiol + Deoxycorticosterone acetate

36902. R38017
   N-(Acetyloxy)benzenamine + 11-Deoxycorticosterone <=> Hydroxylaminobenzene + Deoxycorticosterone acetate

36903. R38132
   1-Alkyl-sn-glycerol + Deoxycorticosterone acetate <=> 11-Deoxycorticosterone + 1-Alkyl-2-acetyl-sn-glycerol

36904. R38302
   Dihydrolipoylprotein + Deoxycorticosterone acetate <=> 11-Deoxycorticosterone + [Dihydrolipoyllysine-residue acetyltransferase] S-acetyldihydrolipoyllysine

36905. R38014
   N-(Acetyloxy)benzenamine + Dihydrolipoylprotein <=> Hydroxylaminobenzene + [Dihydrolipoyllysine-residue acetyltransferase] S-acetyldihydrolipoyllysine

36906. R38130
   1-Alkyl-sn-glycerol + [Dihydrolipoyllysine-residue acetyltransferase] S-acetyldihydrolipoyllysine <=> Dihydrolipoylprotein + 1-Alkyl-2-acetyl-sn-glycerol

36907. R38301
   Dihydrolipoylprotein + 16-Dehydropregnenolone acetate <=> 16,17-Didehydropregnenolone + [Dihydrolipoyllysine-residue acetyltransferase] S-acetyldihydrolipoyllysine

36908. R38303
   Dihydrolipoylprotein + Acetyleugenol <=> Eugenol + [Dihydrolipoyllysine-residue acetyltransferase] S-acetyldihydrolipoyllysine

36909. R38305
   Dihydrolipoylprotein + 9alpha-Fluoro-11beta,17alpha,21-trihydroxypregna-1,4-diene-3,20-dione 21-acetate <=> 9-Fluoroprednisolone + [Dihydrolipoyllysine-residue acetyltransferase] S-acetyldihydrolipoyllysine

36910. R37871
   4-Coumaryl alcohol + 9alpha-Fluoro-11beta,17alpha,21-trihydroxypregna-1,4-diene-3,20-dione 21-acetate <=> 9-Fluoroprednisolone + Coumaryl acetate

36911. R37982
   N-(Acetyloxy)benzenamine + 9-Fluoroprednisolone <=> Hydroxylaminobenzene + 9alpha-Fluoro-11beta,17alpha,21-trihydroxypregna-1,4-diene-3,20-dione 21-acetate

36912. R38135
   1-Alkyl-sn-glycerol + 9alpha-Fluoro-11beta,17alpha,21-trihydroxypregna-1,4-diene-3,20-dione 21-acetate <=> 1-Alkyl-2-acetyl-sn-glycerol + 9-Fluoroprednisolone

36913. R38434
   4-Methylumbelliferone + 9alpha-Fluoro-11beta,17alpha,21-trihydroxypregna-1,4-diene-3,20-dione 21-acetate <=> 4-Methylumbelliferyl acetate + 9-Fluoroprednisolone

36914. R38638
   11-Deoxycorticosterone + 9alpha-Fluoro-11beta,17alpha,21-trihydroxypregna-1,4-diene-3,20-dione 21-acetate <=> 9-Fluoroprednisolone + Deoxycorticosterone acetate

36915. R38829
   O-Acetylneuraminic acid + 9-Fluoroprednisolone <=> Neuraminic acid + 9alpha-Fluoro-11beta,17alpha,21-trihydroxypregna-1,4-diene-3,20-dione 21-acetate

36916. R38929
   N-Acetoxy-4-aminobiphenyl + 9-Fluoroprednisolone <=> N-Hydroxy-4-aminobiphenyl + 9alpha-Fluoro-11beta,17alpha,21-trihydroxypregna-1,4-diene-3,20-dione 21-acetate

36917. R39150
   Acetyl-[acyl-carrier protein] + 9-Fluoroprednisolone <=> Thiol + 9alpha-Fluoro-11beta,17alpha,21-trihydroxypregna-1,4-diene-3,20-dione 21-acetate

36918. R39285
   3,7-Dimethylocta-1,6-dien-3-ol + 9alpha-Fluoro-11beta,17alpha,21-trihydroxypregna-1,4-diene-3,20-dione 21-acetate <=> Linalyl acetate + 9-Fluoroprednisolone

36919. R39435
   1-Organyl-2-lyso-sn-glycero-3-phosphocholine + 9alpha-Fluoro-11beta,17alpha,21-trihydroxypregna-1,4-diene-3,20-dione 21-acetate <=> 2-Acetyl-1-alkyl-sn-glycero-3-phosphocholine + 9-Fluoroprednisolone

36920. R39558
   alpha-2,8-Linked polymer of sialic acid + 9alpha-Fluoro-11beta,17alpha,21-trihydroxypregna-1,4-diene-3,20-dione 21-acetate <=> Polysialic acid acetylated at O-7 + 9-Fluoroprednisolone

36921. R39559
   alpha-2,8-Linked polymer of sialic acid + 9alpha-Fluoro-11beta,17alpha,21-trihydroxypregna-1,4-diene-3,20-dione 21-acetate <=> Polysialic acid acetylated at O-9 + 9-Fluoroprednisolone

36922. R39763
   5-(4-Acetoxybut-1-ynyl)-2,2'-bithiophene + 9-Fluoroprednisolone <=> 5-(4-Hydroxybut-1-ynyl)-2,2'-bithiophene + 9alpha-Fluoro-11beta,17alpha,21-trihydroxypregna-1,4-diene-3,20-dione 21-acetate

36923. R39884
   5-(3,4-Diacetoxybut-1-ynyl)-2,2'-bithiophene + 9-Fluoroprednisolone <=> 5-(3-Hydroxy-4-acetoxybut-1-ynyl)-2,2'-bithiophene + 9alpha-Fluoro-11beta,17alpha,21-trihydroxypregna-1,4-diene-3,20-dione 21-acetate

36924. R40033
   Norethindrone + 9alpha-Fluoro-11beta,17alpha,21-trihydroxypregna-1,4-diene-3,20-dione 21-acetate <=> Norethindrone acetate + 9-Fluoroprednisolone

36925. R40138
   1-Organyl-2-lyso-sn-glycero-3-phospholipid + 9alpha-Fluoro-11beta,17alpha,21-trihydroxypregna-1,4-diene-3,20-dione 21-acetate <=> 1-Radyl-2-acetyl-sn-glycero-3-phospholipid + 9-Fluoroprednisolone

36926. R40235
   Salutaridinol + 9alpha-Fluoro-11beta,17alpha,21-trihydroxypregna-1,4-diene-3,20-dione 21-acetate <=> 7-O-Acetylsalutaridinol + 9-Fluoroprednisolone

36927. R40344
   AMP + 9alpha-Fluoro-11beta,17alpha,21-trihydroxypregna-1,4-diene-3,20-dione 21-acetate <=> Acetyl adenylate + 9-Fluoroprednisolone

36928. R126550
   H2O + 9alpha-Fluoro-11beta,17alpha,21-trihydroxypregna-1,4-diene-3,20-dione 21-acetate <=> Acetate + 9-Fluoroprednisolone

36929. R40668
   Acetate + Acetyl-[acyl-carrier protein] <=> CO2 + Thiol + Acetone

36930. R39147
   Acetyl-[acyl-carrier protein] + Mytatrienediol <=> Thiol + 3-Methoxy-16-methylestra-1,3,5(10)-triene-16beta,17beta-diol 17-acetate

36931. R37976
   4-Coumaryl alcohol + 3-Methoxy-16-methylestra-1,3,5(10)-triene-16beta,17beta-diol 17-acetate <=> Mytatrienediol + Coumaryl acetate

36932. R37979
   N-(Acetyloxy)benzenamine + Mytatrienediol <=> Hydroxylaminobenzene + 3-Methoxy-16-methylestra-1,3,5(10)-triene-16beta,17beta-diol 17-acetate

36933. R38261
   1-Alkyl-sn-glycerol + 3-Methoxy-16-methylestra-1,3,5(10)-triene-16beta,17beta-diol 17-acetate <=> 1-Alkyl-2-acetyl-sn-glycerol + Mytatrienediol

36934. R38416
   Dihydrolipoylprotein + 3-Methoxy-16-methylestra-1,3,5(10)-triene-16beta,17beta-diol 17-acetate <=> Mytatrienediol + [Dihydrolipoyllysine-residue acetyltransferase] S-acetyldihydrolipoyllysine

36935. R38536
   4-Methylumbelliferone + 3-Methoxy-16-methylestra-1,3,5(10)-triene-16beta,17beta-diol 17-acetate <=> 4-Methylumbelliferyl acetate + Mytatrienediol

36936. R38741
   11-Deoxycorticosterone + 3-Methoxy-16-methylestra-1,3,5(10)-triene-16beta,17beta-diol 17-acetate <=> Mytatrienediol + Deoxycorticosterone acetate

36937. R38826
   O-Acetylneuraminic acid + Mytatrienediol <=> Neuraminic acid + 3-Methoxy-16-methylestra-1,3,5(10)-triene-16beta,17beta-diol 17-acetate

36938. R38926
   N-Acetoxy-4-aminobiphenyl + Mytatrienediol <=> N-Hydroxy-4-aminobiphenyl + 3-Methoxy-16-methylestra-1,3,5(10)-triene-16beta,17beta-diol 17-acetate

36939. R39383
   3,7-Dimethylocta-1,6-dien-3-ol + 3-Methoxy-16-methylestra-1,3,5(10)-triene-16beta,17beta-diol 17-acetate <=> Linalyl acetate + Mytatrienediol

36940. R39539
   1-Organyl-2-lyso-sn-glycero-3-phosphocholine + 3-Methoxy-16-methylestra-1,3,5(10)-triene-16beta,17beta-diol 17-acetate <=> 2-Acetyl-1-alkyl-sn-glycero-3-phosphocholine + Mytatrienediol

36941. R39749
   alpha-2,8-Linked polymer of sialic acid + 3-Methoxy-16-methylestra-1,3,5(10)-triene-16beta,17beta-diol 17-acetate <=> Polysialic acid acetylated at O-7 + Mytatrienediol

36942. R39750
   alpha-2,8-Linked polymer of sialic acid + 3-Methoxy-16-methylestra-1,3,5(10)-triene-16beta,17beta-diol 17-acetate <=> Polysialic acid acetylated at O-9 + Mytatrienediol

36943. R39760
   5-(4-Acetoxybut-1-ynyl)-2,2'-bithiophene + Mytatrienediol <=> 5-(4-Hydroxybut-1-ynyl)-2,2'-bithiophene + 3-Methoxy-16-methylestra-1,3,5(10)-triene-16beta,17beta-diol 17-acetate

36944. R39881
   5-(3,4-Diacetoxybut-1-ynyl)-2,2'-bithiophene + Mytatrienediol <=> 5-(3-Hydroxy-4-acetoxybut-1-ynyl)-2,2'-bithiophene + 3-Methoxy-16-methylestra-1,3,5(10)-triene-16beta,17beta-diol 17-acetate

36945. R40126
   Norethindrone + 3-Methoxy-16-methylestra-1,3,5(10)-triene-16beta,17beta-diol 17-acetate <=> Norethindrone acetate + Mytatrienediol

36946. R40229
   1-Organyl-2-lyso-sn-glycero-3-phospholipid + 3-Methoxy-16-methylestra-1,3,5(10)-triene-16beta,17beta-diol 17-acetate <=> 1-Radyl-2-acetyl-sn-glycero-3-phospholipid + Mytatrienediol

36947. R40325
   Salutaridinol + 3-Methoxy-16-methylestra-1,3,5(10)-triene-16beta,17beta-diol 17-acetate <=> 7-O-Acetylsalutaridinol + Mytatrienediol

36948. R40431
   AMP + 3-Methoxy-16-methylestra-1,3,5(10)-triene-16beta,17beta-diol 17-acetate <=> Acetyl adenylate + Mytatrienediol

36949. R126561
   H2O + 3-Methoxy-16-methylestra-1,3,5(10)-triene-16beta,17beta-diol 17-acetate <=> Acetate + Mytatrienediol

36950. R41239
   CO2 + Thiol + Aluminum acetoacetate <=> Acetate + 2 Acetoacetate + Malonyl-[acyl-carrier protein]

36951. R40705
   Succinate + Malonyl-[acyl-carrier protein] <=> CO2 + Thiol + 3-Oxoadipate

36952. R39148
   Acetyl-[acyl-carrier protein] + 5alpha-Androstan-17beta-ol <=> Thiol + 17beta-Hydroxy-5alpha-androstane acetate

36953. R37876
   4-Coumaryl alcohol + 17beta-Hydroxy-5alpha-androstane acetate <=> 5alpha-Androstan-17beta-ol + Coumaryl acetate

36954. R37980
   N-(Acetyloxy)benzenamine + 5alpha-Androstan-17beta-ol <=> Hydroxylaminobenzene + 17beta-Hydroxy-5alpha-androstane acetate

36955. R38140
   1-Alkyl-sn-glycerol + 17beta-Hydroxy-5alpha-androstane acetate <=> 1-Alkyl-2-acetyl-sn-glycerol + 5alpha-Androstan-17beta-ol

36956. R38310
   Dihydrolipoylprotein + 17beta-Hydroxy-5alpha-androstane acetate <=> 5alpha-Androstan-17beta-ol + [Dihydrolipoyllysine-residue acetyltransferase] S-acetyldihydrolipoyllysine

36957. R38439
   4-Methylumbelliferone + 17beta-Hydroxy-5alpha-androstane acetate <=> 4-Methylumbelliferyl acetate + 5alpha-Androstan-17beta-ol

36958. R38643
   11-Deoxycorticosterone + 17beta-Hydroxy-5alpha-androstane acetate <=> 5alpha-Androstan-17beta-ol + Deoxycorticosterone acetate

36959. R38827
   O-Acetylneuraminic acid + 5alpha-Androstan-17beta-ol <=> Neuraminic acid + 17beta-Hydroxy-5alpha-androstane acetate

36960. R38927
   N-Acetoxy-4-aminobiphenyl + 5alpha-Androstan-17beta-ol <=> N-Hydroxy-4-aminobiphenyl + 17beta-Hydroxy-5alpha-androstane acetate

36961. R39290
   3,7-Dimethylocta-1,6-dien-3-ol + 17beta-Hydroxy-5alpha-androstane acetate <=> Linalyl acetate + 5alpha-Androstan-17beta-ol

36962. R39440
   1-Organyl-2-lyso-sn-glycero-3-phosphocholine + 17beta-Hydroxy-5alpha-androstane acetate <=> 2-Acetyl-1-alkyl-sn-glycero-3-phosphocholine + 5alpha-Androstan-17beta-ol

36963. R39568
   alpha-2,8-Linked polymer of sialic acid + 17beta-Hydroxy-5alpha-androstane acetate <=> Polysialic acid acetylated at O-7 + 5alpha-Androstan-17beta-ol

36964. R39569
   alpha-2,8-Linked polymer of sialic acid + 17beta-Hydroxy-5alpha-androstane acetate <=> Polysialic acid acetylated at O-9 + 5alpha-Androstan-17beta-ol

36965. R39761
   5-(4-Acetoxybut-1-ynyl)-2,2'-bithiophene + 5alpha-Androstan-17beta-ol <=> 5-(4-Hydroxybut-1-ynyl)-2,2'-bithiophene + 17beta-Hydroxy-5alpha-androstane acetate

36966. R39882
   5-(3,4-Diacetoxybut-1-ynyl)-2,2'-bithiophene + 5alpha-Androstan-17beta-ol <=> 5-(3-Hydroxy-4-acetoxybut-1-ynyl)-2,2'-bithiophene + 17beta-Hydroxy-5alpha-androstane acetate

36967. R40038
   Norethindrone + 17beta-Hydroxy-5alpha-androstane acetate <=> Norethindrone acetate + 5alpha-Androstan-17beta-ol

36968. R40143
   1-Organyl-2-lyso-sn-glycero-3-phospholipid + 17beta-Hydroxy-5alpha-androstane acetate <=> 1-Radyl-2-acetyl-sn-glycero-3-phospholipid + 5alpha-Androstan-17beta-ol

36969. R40240
   Salutaridinol + 17beta-Hydroxy-5alpha-androstane acetate <=> 7-O-Acetylsalutaridinol + 5alpha-Androstan-17beta-ol

36970. R40350
   AMP + 5alpha-Androstan-17beta-ol propionate <=> Propionyladenylate + 5alpha-Androstan-17beta-ol

36971. R40354
   AMP + 17beta-Hydroxy-5alpha-androstane acetate <=> Acetyl adenylate + 5alpha-Androstan-17beta-ol

36972. R126570
   H2O + 17beta-Hydroxy-5alpha-androstane acetate <=> Acetate + 5alpha-Androstan-17beta-ol

36973. R126575
   H2O + 5alpha-Androstan-17beta-ol propionate <=> Propanoate + 5alpha-Androstan-17beta-ol

36974. R129555
   H2O + 17beta-Nitro-5alpha-androstane <=> Nitrite + 5alpha-Androstan-17beta-ol

36975. R18555
   2 NADPH + Oxygen + H+ + o-Nitrobenzoate <=> H2O + 2 NADP+|NADP|Nicotinamideadenine dinucleotide phosphate|beta-Nicotinamideadenine dinucleotide phosphate|TPN|Triphosphopyridinenucleotide| + Nitrite + Salicylate

36976. R14346
   NADPH + Oxygen + H+ + 5-Amino-2-oxopentanoic acid <=> H2O + NADP+|NADP|Nicotinamideadenine dinucleotide phosphate|beta-Nicotinamideadenine dinucleotide phosphate|TPN|Triphosphopyridinenucleotide| + 2-Oxo-4-hydroxy-5-aminovalerate

36977. R20447
   Oxygen + 2 H+ + 5-Amino-2-oxopentanoic acid <=> H2O + 2-Oxo-4-hydroxy-5-aminovalerate

36978. R131990
   2-Oxo-4-hydroxy-5-aminovalerate <=> Pyruvate + Aminoacetaldehyde

36979. R40576
   Pyruvate + [Dihydrolipoyllysine-residue acetyltransferase] S-acetyldihydrolipoyllysine <=> CO2 + Diacetyl + Dihydrolipoylprotein

36980. R38306
   Dihydrolipoylprotein + Cortancyl <=> Prednisone + [Dihydrolipoyllysine-residue acetyltransferase] S-acetyldihydrolipoyllysine

36981. R38308
   Dihydrolipoylprotein + 17beta-Hydroxyestr-5(10)-en-3-one acetate <=> 17beta-Hydroxyestr-5(10)-en-3-one + [Dihydrolipoyllysine-residue acetyltransferase] S-acetyldihydrolipoyllysine

36982. R37874
   4-Coumaryl alcohol + 17beta-Hydroxyestr-5(10)-en-3-one acetate <=> 17beta-Hydroxyestr-5(10)-en-3-one + Coumaryl acetate

36983. R37987
   N-(Acetyloxy)benzenamine + 17beta-Hydroxyestr-5(10)-en-3-one <=> Hydroxylaminobenzene + 17beta-Hydroxyestr-5(10)-en-3-one acetate

36984. R38138
   1-Alkyl-sn-glycerol + 17beta-Hydroxyestr-5(10)-en-3-one acetate <=> 1-Alkyl-2-acetyl-sn-glycerol + 17beta-Hydroxyestr-5(10)-en-3-one

36985. R38437
   4-Methylumbelliferone + 17beta-Hydroxyestr-5(10)-en-3-one acetate <=> 4-Methylumbelliferyl acetate + 17beta-Hydroxyestr-5(10)-en-3-one

36986. R38641
   11-Deoxycorticosterone + 17beta-Hydroxyestr-5(10)-en-3-one acetate <=> Deoxycorticosterone acetate + 17beta-Hydroxyestr-5(10)-en-3-one

36987. R38431
   4-Methylumbelliferone + Deoxycorticosterone acetate <=> 11-Deoxycorticosterone + 4-Methylumbelliferyl acetate

36988. R38314
   Dihydrolipoylprotein + 21-Hydroxypregn-4-ene-3,20-dione hydrogen succinate <=> 11-Deoxycorticosterone + [Dihydrolipoyllysine-residue succinyltransferase] S-succinyldihydrolipoyllysine

36989. R38409
   Dihydrolipoylprotein + Prednisolone sodium succinate <=> Prednisolone + [Dihydrolipoyllysine-residue succinyltransferase] S-succinyldihydrolipoyllysine

36990. R40707
   Glyoxylate + [Dihydrolipoyllysine-residue succinyltransferase] S-succinyldihydrolipoyllysine <=> CO2 + 4,5-Dioxopentanoate + Dihydrolipoylprotein

36991. R40709
   Glyoxylate + S-Succinyldihydrolipoamide <=> CO2 + Dihydrolipoamide + 4,5-Dioxopentanoate

36992. R40713
   Glyoxylate + S-Succinylglutathione <=> CO2 + Glutathione + 4,5-Dioxopentanoate

36993. R47665
   S-Adenosyl-L-methionine|S-Adenosylmethionine|AdoMet|SAM| + 4,5-Dioxopentanoate <=> (S)-4-Amino-5-oxopentanoate + S-Adenosyl-4-methylthio-2-oxobutanoate

36994. R47845
   Pyruvate + (S)-4-Amino-5-oxopentanoate <=> L-Alanine + 4,5-Dioxopentanoate

36995. R47666
   S-Adenosyl-L-methionine|S-Adenosylmethionine|AdoMet|SAM| + 4,5-Dioxopentanoate <=> 5-Aminolevulinate + S-Adenosyl-4-methylthio-2-oxobutanoate

36996. R47584
   4-Aminobutyraldehyde + S-Adenosyl-4-methylthio-2-oxobutanoate <=> S-Adenosyl-L-methionine|S-Adenosylmethionine|AdoMet|SAM| + Succinic aldehyde

36997. R47799
   Pyruvate + 4-Aminobutyraldehyde <=> L-Alanine + Succinic aldehyde

36998. R47894
   2-Oxoglutarate + 4-Aminobutyraldehyde <=> L-Glutamate + Succinic aldehyde

36999. R48108
   Oxaloacetate + 4-Aminobutyraldehyde <=> L-Aspartate + Succinic aldehyde

37000. R48203
   Glyoxylate + 4-Aminobutyraldehyde <=> Glycine + Succinic aldehyde

37001. R48353
   Amino acid + Succinic aldehyde <=> 2-Oxo acid + 4-Aminobutyraldehyde

37002. R48077
   Oxaloacetate + Amino acid <=> L-Aspartate + 2-Oxo acid

37003. R48233
   Glycine + 2-Oxo acid <=> Amino acid + Glyoxylate

37004. R10056
   H2O + FAD + N-Methyl-L-amino acid <=> Amino acid + Formaldehyde + FADH2

37005. R19334
   2 NADPH + Oxygen + H+ + alpha-Amino acid ester <=> H2O + 2 NADP+|NADP|Nicotinamideadenine dinucleotide phosphate|beta-Nicotinamideadenine dinucleotide phosphate|TPN|Triphosphopyridinenucleotide| + Amino acid + Alcohol

37006. R19530
   2 NADPH + Oxygen + H+ + Aminoacyl-tRNA <=> H2O + 2 NADP+|NADP|Nicotinamideadenine dinucleotide phosphate|beta-Nicotinamideadenine dinucleotide phosphate|TPN|Triphosphopyridinenucleotide| + Amino acid + tRNA

37007. R26655
   L-Homocysteine + N-Methyl-L-amino acid <=> Amino acid + L-Methionine

37008. R27066
   Amino acid + N,N-Dimethylformamide <=> Dimethylamine + N-Formyl amino acid

37009. R27067
   Amino acid + 10-Formyldihydrofolate <=> Dihydrofolate + N-Formyl amino acid

37010. R27068
   Amino acid + Folinic acid <=> Tetrahydrofolate + N-Formyl amino acid

37011. R27069
   Amino acid + (6R)-10-Formyltetrahydropteroyldiglutamate <=> N-Formyl amino acid + THF-L-glutamate

37012. R27070
   Amino acid + 10-Formyltetrahydrofolylpolyglutamate <=> N-Formyl amino acid + THF-polyglutamate

37013. R130000
   H2O + N-Formyl amino acid <=> Amino acid + Formate

37014. R27451
   Orthophosphate + 5-L-Glutamyl amino acid <=> Amino acid + L-Glutamyl 5-phosphate

37015. R27403
   Orthophosphate + N5-Ethyl-L-glutamine <=> Ethylamine + L-Glutamyl 5-phosphate

37016. R27408
   Orthophosphate + gamma-L-Glutamyl-L-cysteine <=> L-Cysteine + L-Glutamyl 5-phosphate

37017. R27434
   Orthophosphate + Leukotriene C4 <=> L-Glutamyl 5-phosphate + Leukotriene D4

37018. R27454
   Orthophosphate + gamma-L-Glutamyl-D-alanine <=> L-Alanine + L-Glutamyl 5-phosphate

37019. R41666
   S-Acetyldihydrolipoamide + L-Glutamyl 5-phosphate <=> Dihydrolipoamide + N-Acetyl-L-glutamate 5-phosphate

37020. R41844
   L-Glutamyl 5-phosphate + [Dihydrolipoyllysine-residue acetyltransferase] S-acetyldihydrolipoyllysine <=> Dihydrolipoylprotein + N-Acetyl-L-glutamate 5-phosphate

37021. R38309
   Dihydrolipoylprotein + 2,2-Dimethyl-3-(4-methoxyphenyl)-4-ethyl-2H-1-benzopyran-7-ol acetate <=> 2,2-Dimethyl-3-(4-methoxyphenyl)-4-ethyl-2H-1-benzopyran-7-ol + [Dihydrolipoyllysine-residue acetyltransferase] S-acetyldihydrolipoyllysine

37022. R37875
   4-Coumaryl alcohol + 2,2-Dimethyl-3-(4-methoxyphenyl)-4-ethyl-2H-1-benzopyran-7-ol acetate <=> 2,2-Dimethyl-3-(4-methoxyphenyl)-4-ethyl-2H-1-benzopyran-7-ol + Coumaryl acetate

37023. R37986
   N-(Acetyloxy)benzenamine + 2,2-Dimethyl-3-(4-methoxyphenyl)-4-ethyl-2H-1-benzopyran-7-ol <=> Hydroxylaminobenzene + 2,2-Dimethyl-3-(4-methoxyphenyl)-4-ethyl-2H-1-benzopyran-7-ol acetate

37024. R38139
   1-Alkyl-sn-glycerol + 2,2-Dimethyl-3-(4-methoxyphenyl)-4-ethyl-2H-1-benzopyran-7-ol acetate <=> 1-Alkyl-2-acetyl-sn-glycerol + 2,2-Dimethyl-3-(4-methoxyphenyl)-4-ethyl-2H-1-benzopyran-7-ol

37025. R38438
   4-Methylumbelliferone + 2,2-Dimethyl-3-(4-methoxyphenyl)-4-ethyl-2H-1-benzopyran-7-ol acetate <=> 4-Methylumbelliferyl acetate + 2,2-Dimethyl-3-(4-methoxyphenyl)-4-ethyl-2H-1-benzopyran-7-ol

37026. R38642
   11-Deoxycorticosterone + 2,2-Dimethyl-3-(4-methoxyphenyl)-4-ethyl-2H-1-benzopyran-7-ol acetate <=> Deoxycorticosterone acetate + 2,2-Dimethyl-3-(4-methoxyphenyl)-4-ethyl-2H-1-benzopyran-7-ol

37027. R38635
   11-Deoxycorticosterone + 16-Dehydropregnenolone acetate <=> 16,17-Didehydropregnenolone + Deoxycorticosterone acetate

37028. R38636
   11-Deoxycorticosterone + Acetyleugenol <=> Eugenol + Deoxycorticosterone acetate

37029. R38639
   11-Deoxycorticosterone + Cortancyl <=> Prednisone + Deoxycorticosterone acetate

37030. R38644
   11-Deoxycorticosterone + Taxuyunnanin C <=> Deoxycorticosterone acetate + 10-Desacetyltaxuyunnanin C

37031. R38645
   11-Deoxycorticosterone + 3beta,17-Dihydroxy-5alpha-pregnane-11,20-dione 3-acetate <=> Deoxycorticosterone acetate + 3alpha,17alpha-Dihydroxy-5beta-pregnane-11,20-dione

37032. R38646
   11-Deoxycorticosterone + 3beta-Hydroxy-5alpha-pregnan-20-one acetate <=> Pregnanolone + Deoxycorticosterone acetate

37033. R38647
   11-Deoxycorticosterone + 17-O-Acetylajmaline <=> Ajmaline + Deoxycorticosterone acetate

37034. R38648
   11-Deoxycorticosterone + Pinobanksin 3-O-acetate <=> Pinobanksin + Deoxycorticosterone acetate

37035. R38649
   11-Deoxycorticosterone + Acetylintermedine <=> Indicine + Deoxycorticosterone acetate

37036. R38650
   11-Deoxycorticosterone + Platycodin C <=> Deoxycorticosterone acetate + Platycodin D

37037. R38651
   11-Deoxycorticosterone + Sugeonyl acetate <=> Deoxycorticosterone acetate + Sugeonol

37038. R38652
   11-Deoxycorticosterone + Nigakilactone C <=> Deoxycorticosterone acetate + Nigakilactone B

37039. R38653
   11-Deoxycorticosterone + Nigakilactone E <=> Deoxycorticosterone acetate + Nigakilactone F

37040. R38654
   11-Deoxycorticosterone + Ophiopogonin A <=> Deoxycorticosterone acetate + Ophiopogonin B

37041. R38655
   11-Deoxycorticosterone + Acetylshikonin <=> Alkannin + Deoxycorticosterone acetate

37042. R38656
   11-Deoxycorticosterone + Dinoseb acetate <=> Dinoseb + Deoxycorticosterone acetate

37043. R37889
   4-Coumaryl alcohol + Dinoseb acetate <=> Dinoseb + Coumaryl acetate

37044. R37981
   N-(Acetyloxy)benzenamine + Dinoseb <=> Hydroxylaminobenzene + Dinoseb acetate

37045. R38156
   1-Alkyl-sn-glycerol + Dinoseb acetate <=> 1-Alkyl-2-acetyl-sn-glycerol + Dinoseb

37046. R38325
   Dihydrolipoylprotein + Dinoseb acetate <=> Dinoseb + [Dihydrolipoyllysine-residue acetyltransferase] S-acetyldihydrolipoyllysine

37047. R38452
   4-Methylumbelliferone + Dinoseb acetate <=> 4-Methylumbelliferyl acetate + Dinoseb

37048. R38828
   O-Acetylneuraminic acid + Dinoseb <=> Neuraminic acid + Dinoseb acetate

37049. R38928
   N-Acetoxy-4-aminobiphenyl + Dinoseb <=> N-Hydroxy-4-aminobiphenyl + Dinoseb acetate

37050. R39149
   Acetyl-[acyl-carrier protein] + Dinoseb <=> Thiol + Dinoseb acetate

37051. R39151
   Acetyl-[acyl-carrier protein] + 3alpha,17alpha-Dihydroxy-5beta-pregnane-11,20-dione <=> Thiol + 3beta,17-Dihydroxy-5alpha-pregnane-11,20-dione 3-acetate

37052. R37878
   4-Coumaryl alcohol + 3beta,17-Dihydroxy-5alpha-pregnane-11,20-dione 3-acetate <=> 3alpha,17alpha-Dihydroxy-5beta-pregnane-11,20-dione + Coumaryl acetate

37053. R37983
   N-(Acetyloxy)benzenamine + 3alpha,17alpha-Dihydroxy-5beta-pregnane-11,20-dione <=> Hydroxylaminobenzene + 3beta,17-Dihydroxy-5alpha-pregnane-11,20-dione 3-acetate

37054. R38142
   1-Alkyl-sn-glycerol + 3beta,17-Dihydroxy-5alpha-pregnane-11,20-dione 3-acetate <=> 1-Alkyl-2-acetyl-sn-glycerol + 3alpha,17alpha-Dihydroxy-5beta-pregnane-11,20-dione

37055. R38312
   Dihydrolipoylprotein + 3beta,17-Dihydroxy-5alpha-pregnane-11,20-dione 3-acetate <=> 3alpha,17alpha-Dihydroxy-5beta-pregnane-11,20-dione + [Dihydrolipoyllysine-residue acetyltransferase] S-acetyldihydrolipoyllysine

37056. R38441
   4-Methylumbelliferone + 3beta,17-Dihydroxy-5alpha-pregnane-11,20-dione 3-acetate <=> 4-Methylumbelliferyl acetate + 3alpha,17alpha-Dihydroxy-5beta-pregnane-11,20-dione

37057. R38830
   O-Acetylneuraminic acid + 3alpha,17alpha-Dihydroxy-5beta-pregnane-11,20-dione <=> Neuraminic acid + 3beta,17-Dihydroxy-5alpha-pregnane-11,20-dione 3-acetate

37058. R38930
   N-Acetoxy-4-aminobiphenyl + 3alpha,17alpha-Dihydroxy-5beta-pregnane-11,20-dione <=> N-Hydroxy-4-aminobiphenyl + 3beta,17-Dihydroxy-5alpha-pregnane-11,20-dione 3-acetate

37059. R39292
   3,7-Dimethylocta-1,6-dien-3-ol + 3beta,17-Dihydroxy-5alpha-pregnane-11,20-dione 3-acetate <=> Linalyl acetate + 3alpha,17alpha-Dihydroxy-5beta-pregnane-11,20-dione

37060. R39442
   1-Organyl-2-lyso-sn-glycero-3-phosphocholine + 3beta,17-Dihydroxy-5alpha-pregnane-11,20-dione 3-acetate <=> 2-Acetyl-1-alkyl-sn-glycero-3-phosphocholine + 3alpha,17alpha-Dihydroxy-5beta-pregnane-11,20-dione

37061. R39572
   alpha-2,8-Linked polymer of sialic acid + 3beta,17-Dihydroxy-5alpha-pregnane-11,20-dione 3-acetate <=> Polysialic acid acetylated at O-7 + 3alpha,17alpha-Dihydroxy-5beta-pregnane-11,20-dione

37062. R39573
   alpha-2,8-Linked polymer of sialic acid + 3beta,17-Dihydroxy-5alpha-pregnane-11,20-dione 3-acetate <=> Polysialic acid acetylated at O-9 + 3alpha,17alpha-Dihydroxy-5beta-pregnane-11,20-dione

37063. R39764
   5-(4-Acetoxybut-1-ynyl)-2,2'-bithiophene + 3alpha,17alpha-Dihydroxy-5beta-pregnane-11,20-dione <=> 5-(4-Hydroxybut-1-ynyl)-2,2'-bithiophene + 3beta,17-Dihydroxy-5alpha-pregnane-11,20-dione 3-acetate

37064. R39885
   5-(3,4-Diacetoxybut-1-ynyl)-2,2'-bithiophene + 3alpha,17alpha-Dihydroxy-5beta-pregnane-11,20-dione <=> 5-(3-Hydroxy-4-acetoxybut-1-ynyl)-2,2'-bithiophene + 3beta,17-Dihydroxy-5alpha-pregnane-11,20-dione 3-acetate

37065. R40040
   Norethindrone + 3beta,17-Dihydroxy-5alpha-pregnane-11,20-dione 3-acetate <=> Norethindrone acetate + 3alpha,17alpha-Dihydroxy-5beta-pregnane-11,20-dione

37066. R40145
   1-Organyl-2-lyso-sn-glycero-3-phospholipid + 3beta,17-Dihydroxy-5alpha-pregnane-11,20-dione 3-acetate <=> 1-Radyl-2-acetyl-sn-glycero-3-phospholipid + 3alpha,17alpha-Dihydroxy-5beta-pregnane-11,20-dione

37067. R40242
   Salutaridinol + 3beta,17-Dihydroxy-5alpha-pregnane-11,20-dione 3-acetate <=> 7-O-Acetylsalutaridinol + 3alpha,17alpha-Dihydroxy-5beta-pregnane-11,20-dione

37068. R40351
   AMP + 3beta,17-Dihydroxy-5alpha-pregnane-11,20-dione 3-acetate <=> Acetyl adenylate + 3alpha,17alpha-Dihydroxy-5beta-pregnane-11,20-dione

37069. R126578
   H2O + 3beta,17-Dihydroxy-5alpha-pregnane-11,20-dione 3-acetate <=> Acetate + 3alpha,17alpha-Dihydroxy-5beta-pregnane-11,20-dione

37070. R132621
   Cortolone <=> H2O + 3alpha,17alpha-Dihydroxy-5beta-pregnane-11,20-dione

37071. R47348
   O-Acetyl-L-homoserine + Hydrogen selenide <=> Acetate + Selenohomocysteine

37072. R60382
   ADP + Acetyl adenylate <=> Acetate + P1,P3-Bis(5'-adenosyl) triphosphate

37073. R117682
   Acetyl-CoA|Acetylcoenzyme A| + 2-Naphtylmethylsuccinic acid <=> Acetate + Naphthyl-2-methyl-succinyl-CoA

37074. R118183
   Malonyl-CoA + 2-Naphtylmethylsuccinic acid <=> Malonate + Naphthyl-2-methyl-succinyl-CoA

37075. R118410
   Propanoyl-CoA + 2-Naphtylmethylsuccinic acid <=> Propanoate + Naphthyl-2-methyl-succinyl-CoA

37076. R118631
   Butanoyl-CoA + 2-Naphtylmethylsuccinic acid <=> Butanoic acid + Naphthyl-2-methyl-succinyl-CoA

37077. R118881
   Palmitoyl-CoA + 2-Naphtylmethylsuccinic acid <=> Hexadecanoic acid + Naphthyl-2-methyl-succinyl-CoA

37078. R119631
   p-Coumaroyl-CoA + 2-Naphtylmethylsuccinic acid <=> 4-Coumarate + Naphthyl-2-methyl-succinyl-CoA

37079. R119827
   3-Oxoacyl-CoA + 2-Naphtylmethylsuccinic acid <=> 3-Oxo acid + Naphthyl-2-methyl-succinyl-CoA

37080. R119922
   Oxalyl-CoA + 2-Naphtylmethylsuccinic acid <=> Oxalate + Naphthyl-2-methyl-succinyl-CoA

37081. R120216
   Acetoacetyl-CoA + 2-Naphtylmethylsuccinic acid <=> Acetoacetate + Naphthyl-2-methyl-succinyl-CoA

37082. R120458
   (S)-3-Hydroxy-3-methylglutaryl-CoA + 2-Naphtylmethylsuccinic acid <=> 3-Hydroxy-3-methylglutarate + Naphthyl-2-methyl-succinyl-CoA

37083. R120591
   Feruloyl-CoA + 2-Naphtylmethylsuccinic acid <=> Ferulate + Naphthyl-2-methyl-succinyl-CoA

37084. R120681
   Sinapoyl-CoA + 2-Naphtylmethylsuccinic acid <=> Sinapate + Naphthyl-2-methyl-succinyl-CoA

37085. R120771
   Stearoyl-CoA + 2-Naphtylmethylsuccinic acid <=> Octadecanoic acid + Naphthyl-2-methyl-succinyl-CoA

37086. R121058
   Oleoyl-CoA + 2-Naphtylmethylsuccinic acid <=> (9Z)-Octadecenoic acid + Naphthyl-2-methyl-succinyl-CoA

37087. R121142
   Glutaryl-CoA + 2-Naphtylmethylsuccinic acid <=> Glutarate + Naphthyl-2-methyl-succinyl-CoA

37088. R121145
   Itaconyl-CoA + 2-Naphtylmethylsuccinic acid <=> Itaconate + Naphthyl-2-methyl-succinyl-CoA

37089. R121148
   Cinnamoyl-CoA + 2-Naphtylmethylsuccinic acid <=> trans-Cinnamate + Naphthyl-2-methyl-succinyl-CoA

37090. R121236
   (3S)-Citryl-CoA + 2-Naphtylmethylsuccinic acid <=> Citrate + Naphthyl-2-methyl-succinyl-CoA

37091. R121239
   Phenylacetyl-CoA + 2-Naphtylmethylsuccinic acid <=> Phenylacetic acid + Naphthyl-2-methyl-succinyl-CoA

37092. R121322
   2,3-Dehydroacyl-CoA + 2-Naphtylmethylsuccinic acid <=> 2,3-Ene acid + Naphthyl-2-methyl-succinyl-CoA

37093. R121413
   2-Methylpropanoyl-CoA + 2-Naphtylmethylsuccinic acid <=> 2-Methylpropanoate + Naphthyl-2-methyl-succinyl-CoA

37094. R121495
   (3S)-3-Hydroxyacyl-CoA + 2-Naphtylmethylsuccinic acid <=> 3-Hydroxymonocarboxylic acid + Naphthyl-2-methyl-succinyl-CoA

37095. R121670
   (S)-Methylmalonyl-CoA + 2-Naphtylmethylsuccinic acid <=> Methylmalonate + Naphthyl-2-methyl-succinyl-CoA

37096. R122127
   Lactoyl-CoA + 2-Naphtylmethylsuccinic acid <=> (S)-Lactate + Naphthyl-2-methyl-succinyl-CoA

37097. R122238
   Crotonoyl-CoA + 2-Naphtylmethylsuccinic acid <=> 2-Butenoate + Naphthyl-2-methyl-succinyl-CoA

37098. R122320
   Pentanoyl-CoA + 2-Naphtylmethylsuccinic acid <=> Pentanoate + Naphthyl-2-methyl-succinyl-CoA

37099. R122323
   Propenoyl-CoA + 2-Naphtylmethylsuccinic acid <=> Acrylic acid + Naphthyl-2-methyl-succinyl-CoA

37100. R122405
   Citramalyl-CoA + 2-Naphtylmethylsuccinic acid <=> Citramalate + Naphthyl-2-methyl-succinyl-CoA

37101. R122675
   2-Methylbutanoyl-CoA + 2-Naphtylmethylsuccinic acid <=> Naphthyl-2-methyl-succinyl-CoA + 2-Methylbutyrate

37102. R122746
   6-Carboxyhexanoyl-CoA + 2-Naphtylmethylsuccinic acid <=> Pimelate + Naphthyl-2-methyl-succinyl-CoA

37103. R122991
   (S)-3-Hydroxybutanoyl-CoA + 2-Naphtylmethylsuccinic acid <=> (R)-3-Hydroxybutanoate + Naphthyl-2-methyl-succinyl-CoA

37104. R123620
   Choloyl-CoA + 2-Naphtylmethylsuccinic acid <=> Cholic acid + Naphthyl-2-methyl-succinyl-CoA

37105. R123623
   Lauroyl-CoA + 2-Naphtylmethylsuccinic acid <=> Dodecanoic acid + Naphthyl-2-methyl-succinyl-CoA

37106. R123683
   Biotinyl-CoA + 2-Naphtylmethylsuccinic acid <=> Biotin + Naphthyl-2-methyl-succinyl-CoA

37107. R123686
   Geranoyl-CoA + 2-Naphtylmethylsuccinic acid <=> Naphthyl-2-methyl-succinyl-CoA + Geranic acid

37108. R123754
   Nonanoyl-CoA + 2-Naphtylmethylsuccinic acid <=> Nonanoic acid + Naphthyl-2-methyl-succinyl-CoA

37109. R123757
   Octanoyl-CoA + 2-Naphtylmethylsuccinic acid <=> Octanoic acid + Naphthyl-2-methyl-succinyl-CoA

37110. R123816
   Farnesoyl-CoA + 2-Naphtylmethylsuccinic acid <=> Naphthyl-2-methyl-succinyl-CoA + Farnesoic acid

37111. R123884
   Eicosanoyl-CoA + 2-Naphtylmethylsuccinic acid <=> Icosanoic acid + Naphthyl-2-methyl-succinyl-CoA

37112. R123942
   Linoleoyl-CoA + 2-Naphtylmethylsuccinic acid <=> Linoleate + Naphthyl-2-methyl-succinyl-CoA

37113. R123945
   Phytanoyl-CoA + 2-Naphtylmethylsuccinic acid <=> Phytanate + Naphthyl-2-methyl-succinyl-CoA

37114. R124099
   3-Oxoadipyl-CoA + 2-Naphtylmethylsuccinic acid <=> 3-Oxoadipate + Naphthyl-2-methyl-succinyl-CoA

37115. R124102
   Arachidonyl-CoA + 2-Naphtylmethylsuccinic acid <=> Arachidonate + Naphthyl-2-methyl-succinyl-CoA

37116. R124118
   beta-Alanyl-CoA + 2-Naphtylmethylsuccinic acid <=> beta-Alanine + Naphthyl-2-methyl-succinyl-CoA

37117. R124195
   Glutaconyl-1-CoA + 2-Naphtylmethylsuccinic acid <=> (E)-Glutaconate + Naphthyl-2-methyl-succinyl-CoA

37118. R124321
   Phenoxyacetyl-CoA + 2-Naphtylmethylsuccinic acid <=> Phenoxyacetate + Naphthyl-2-methyl-succinyl-CoA

37119. R124324
   Tetradecanoyl-CoA + 2-Naphtylmethylsuccinic acid <=> Tetradecanoic acid + Naphthyl-2-methyl-succinyl-CoA

37120. R124487
   4-Aminobutanoyl-CoA + 2-Naphtylmethylsuccinic acid <=> 4-Aminobutanoate + Naphthyl-2-methyl-succinyl-CoA

37121. R124547
   3-Methylbutanoyl-CoA + 2-Naphtylmethylsuccinic acid <=> 3-Methylbutanoic acid + Naphthyl-2-methyl-succinyl-CoA

37122. R124706
   gamma-Linolenoyl-CoA + 2-Naphtylmethylsuccinic acid <=> (6Z,9Z,12Z)-Octadecatrienoic acid + Naphthyl-2-methyl-succinyl-CoA

37123. R124753
   2-Hydroxyglutaryl-CoA + 2-Naphtylmethylsuccinic acid <=> (R)-2-Hydroxyglutarate + Naphthyl-2-methyl-succinyl-CoA

37124. R124756
   2-Succinylbenzoyl-CoA + 2-Naphtylmethylsuccinic acid <=> 2-Succinylbenzoate + Naphthyl-2-methyl-succinyl-CoA

37125. R124759
   5-Hydroxypentanoyl-CoA + 2-Naphtylmethylsuccinic acid <=> 5-Hydroxypentanoate + Naphthyl-2-methyl-succinyl-CoA

37126. R124814
   2-Methylbut-2-enoyl-CoA + 2-Naphtylmethylsuccinic acid <=> Tiglic acid + Naphthyl-2-methyl-succinyl-CoA

37127. R124869
   4-Acetamidobutanoyl-CoA + 2-Naphtylmethylsuccinic acid <=> 4-Acetamidobutanoate + Naphthyl-2-methyl-succinyl-CoA

37128. R124872
   8,11,14-Eicosatrienoyl-CoA + 2-Naphtylmethylsuccinic acid <=> (8Z,11Z,14Z)-Icosatrienoic acid + Naphthyl-2-methyl-succinyl-CoA

37129. R124895
   3-Hydroxy-2-methylpropanoyl-CoA + 2-Naphtylmethylsuccinic acid <=> 3-Hydroxy-2-methylpropanoate + Naphthyl-2-methyl-succinyl-CoA

37130. R117986
   Succinyl-CoA + 3-Hydroxy-2-methylpropanoate <=> Succinate + 3-Hydroxy-2-methylpropanoyl-CoA

37131. R118119
   Carboxylate + 3-Hydroxy-2-methylpropanoyl-CoA <=> Acyl-CoA|Acylcoenzyme A| + 3-Hydroxy-2-methylpropanoate